# Cardiolipin Biosynthesis CL(18:1(9Z)/18:0/22:5(4Z,7Z,10Z,13Z,16Z)/18:1(9Z)) (SMP0079170, PW080186)

Organism: Bos taurus
Category: Metabolic

## Description
Cardiolipin (CL) is an important component of the inner mitochondrial membrane where it constitutes about 20% of the total lipid composition. It is essential for the optimal function of numerous enzymes that are involved in mitochondrial energy metabolism. (Wikipedia) Cardiolipin biosynthesis occurs mainly in the mitochondria, but there also exists an alternative synthesis route for CDP-diacylglycerol that takes place in the endoplasmic reticulum. This second route may supplement this pathway. All membrane-localized enzymes are coloured dark green in the image. First, dihydroxyacetone phosphate (or glycerone phosphate) from glycolysis is used by the cytosolic enzyme glycerol-3-phosphate dehydrogenase [NAD(+)] to synthesize sn-glycerol 3-phosphate. Second, the mitochondrial outer membrane enzyme glycerol-3-phosphate acyltransferase esterifies an acyl-group to the sn-1 position of sn-glycerol 3-phosphate to form 1-acyl-sn-glycerol 3-phosphate (lysophosphatidic acid or LPA). Third, the enzyme 1-acyl-sn-glycerol-3-phosphate acyltransferase converts LPA into phosphatidic acid (PA or 1,2-diacyl-sn-glycerol 3-phosphate) by esterifying an acyl-group to the sn-2 position of the glycerol backbone. PA is then transferred to the inner mitochondrial membrane to continue cardiolipin synthesis. Fourth, magnesium-dependent phosphatidate cytidylyltransferase catalyzes the conversion of PA into CDP-diacylglycerol. Fifth, CDP-diacylglycerol--glycerol-3-phosphate 3-phosphatidyltransferase synthesizes phosphatidylglycerophosphate (PGP). Sixth, phosphatidylglycerophosphatase and protein-tyrosine phosphatase dephosphorylates PGP to form phosphatidylglycerol (PG). Last, cardiolipin synthase catalyzes the synthesis of cardiolipin by transferring a phosphatidyl group from a second CDP-diacylglycerol to PG. It requires a divalent metal cation cofactor.

## Reactions
1. NADH + Dihydroxyacetone phosphate + Hydrogen Ion => NAD + Glycerol 3-phosphate; catalysed by Glycerol-3-phosphate dehydrogenase [NAD(+)], cytoplasmic (GPD1)
2. Oleoyl-CoA + Glycerol 3-phosphate => Coenzyme A + LPA(18:1(9Z)/0:0); catalysed by Dihydroxyacetone phosphate acyltransferase (GNPAT)
3. LPA(18:1(9Z)/0:0) + Stearoyl-CoA => Coenzyme A + PA(18:1(9Z)/18:0); catalysed by 1-acyl-sn-glycerol-3-phosphate acyltransferase delta (AGPAT4)
4. Transport: PA(18:1(9Z)/18:0) [Mitochondrial Outer Membrane] => PA(18:1(9Z)/18:0) [Mitochondrial Inner Membrane]
5. Cytidine triphosphate + PA(18:1(9Z)/18:0) => CDP-DG(18:1(9Z)/18:0) + Pyrophosphate; catalysed by Phosphatidate cytidylyltransferase 2 (CDS2); EC 2.7.7.41
6. CDP-DG(18:1(9Z)/18:0) + Glycerol 3-phosphate => Cytidine monophosphate + PGP(18:1(9Z)/18:0); catalysed by CDP-diacylglycerol--glycerol-3-phosphate 3-phosphatidyltransferase, mitochondrial (PGS1); EC 2.7.8.5
7. Water + PGP(18:1(9Z)/18:0) => PG(18:1(9Z)/18:0) + Phosphate; catalysed by Protein tyrosine phosphatase, mitochondrial 1 (PTPMT1)
8. CDP-DG(22:5(4Z,7Z,10Z,13Z,16Z)/18:1(9Z)) + PG(18:1(9Z)/18:0) => Cytidine monophosphate + CL(18:1(9Z)/18:0/22:5(4Z,7Z,10Z,13Z,16Z)/18:1(9Z)); catalysed by CRLS1 protein (CRLS1)

## Linked pathways
Glycolysis via Dihydroxyacetone phosphate

## Proteins
Glycerol-3-phosphate dehydrogenase [NAD(+)], cytoplasmic (GPD1, Q5EA88); Phosphatidate cytidylyltransferase 2 (CDS2, A0JNC1); Dihydroxyacetone phosphate acyltransferase (GNPAT, A4IF87); CDP-diacylglycerol--glycerol-3-phosphate 3-phosphatidyltransferase, mitochondrial (PGS1, Q2KJ28); CRLS1 protein (CRLS1, A5PJS7); Protein tyrosine phosphatase, mitochondrial 1 (PTPMT1, Q2NKZ7); 1-acyl-sn-glycerol-3-phosphate acyltransferase delta (AGPAT4, Q5E9R2)

## Metabolites
CDP-DG(18:1(9Z)/18:0); CDP-DG(22:5(4Z,7Z,10Z,13Z,16Z)/18:1(9Z)); CL(18:1(9Z)/18:0/22:5(4Z,7Z,10Z,13Z,16Z)/18:1(9Z)); Coenzyme A; Cytidine monophosphate; Cytidine triphosphate; Dihydroxyacetone phosphate; Glycerol 3-phosphate; Hydrogen Ion; LPA(18:1(9Z)/0:0); NAD; NADH; Oleoyl-CoA; PA(18:1(9Z)/18:0); PG(18:1(9Z)/18:0); PGP(18:1(9Z)/18:0); Phosphate; Pyrophosphate; Stearoyl-CoA; Water